Exchange Flux in an organism or community that the file does not name
Subsystem of iCTH664 (maranasgroup/iCTH669), a genome-scale metabolic model of an organism or community that the file does not name. It holds 1 reaction.
The model file names no subsystems; reactions are grouped by the subsystem or pathway that their identifiers have in BiGG, VMH, KEGG or MetaCyc, so a group may be only a fragment of its pathway.

Boundary reactions, cytosol, leaves the system: Glycogen_c.